One subsystem of blankName (saracardoso/Metabolic_Models), a genome-scale metabolic model of Homo sapiens: 4034 reactions and 586 genes (part 2 of 22).

- cis-aconitate [mitochondria] + oxalate [cytosol] ⇌ cis-aconitate [cytosol] + oxalate [mitochondria]. Mitochondrial Carrier (Mc) Tcdb:2.A.29.7.2, encoded by SLC25A1. PMID 14598172, 16919238, 17173541, 18406340, 8132483. MetaNetX MNXR106261.
- cis-aconitate [cytosol] + 3 Na+ [cytosol] → 3 Na+ [extracellular] + cis-aconitate [extracellular]. Transport of Cis-Aconitate, Extracellular, no gene assigned. Closed in the default model.
- malate [mitochondria] + OAA [cytosol] → malate [cytosol] + OAA [mitochondria]. MAR03949, no gene assigned. MetaNetX MNXR101346. Closed in the default model.
- fumarate [cytosol] + malate [mitochondria] ⇌ fumarate [mitochondria] + malate [cytosol]. MAR04855, encoded by SLC25A11. PMID 14598172, 17173541, 18406340, 10585886, 4424886, 4441366, 5099217, 8329439. MetaNetX MNXR105394.
- fumarate [cytosol] + sulfate [mitochondria] ⇌ fumarate [mitochondria] + sulfate [cytosol]. MAR08742, encoded by SLC25A10. MetaNetX MNXR99710.
- 2 ATP [cytosol] + 2 H2O [cytosol] + sulfate [cytosol] → 2 ADP [cytosol] + 2 H+ [cytosol] + 2 Pi [cytosol] + sulfate [extracellular]. MAR01913, no gene assigned. PMID 15297262. MetaNetX MNXR105437. Closed in the default model.
- HCO3- [cytosol] + sulfate [extracellular] → HCO3- [extracellular] + sulfate [cytosol]. MAR01914, encoded by SLC26A3 or SLC26A8 or SLC26A1 or SLC26A7 or SLC26A2 or SLC26A9 or SLC26A11. PMID 12759755. Closed in the default model.
- glutathionyl-leukotriene C4 [cytosol] + HCO3- [cytosol] + lithocholate [extracellular] ⇌ glutathionyl-leukotriene C4 [extracellular] + HCO3- [extracellular] + lithocholate [cytosol]. MAR06068, encoded by SLCO1A2 and SLCO1B3. PMID 11076394, 11076396, 14579113. MetaNetX MNXR106063.
- glutathionyl-leukotriene C4 [cytosol] + glycoursodeoxycholate [extracellular] + HCO3- [cytosol] ⇌ glutathionyl-leukotriene C4 [extracellular] + glycoursodeoxycholate [cytosol] + HCO3- [extracellular]. MAR06083, encoded by SLCO1A2 and SLCO1B3. PMID 11076394, 11076396, 14579113. MetaNetX MNXR106078.
- estrone 3-sulfate [extracellular] + glutathionyl-leukotriene C4 [cytosol] + HCO3- [cytosol] ⇌ estrone 3-sulfate [cytosol] + glutathionyl-leukotriene C4 [extracellular] + HCO3- [extracellular]. MAR06130, encoded by SLCO1B1. PMID 14579113, 11076396. MetaNetX MNXR106121.
- estrone 3-sulfate [extracellular] + HCO3- [cytosol] + S-glutathionyl-2-4-dinitrobenzene [cytosol] ⇌ estrone 3-sulfate [cytosol] + HCO3- [extracellular] + S-glutathionyl-2-4-dinitrobenzene [extracellular]. MAR06131, encoded by SLCO1B1. PMID 14579113, 11076396. MetaNetX MNXR106122.
- estrone 3-sulfate [cytosol] ⇌ estrone 3-sulfate [endoplasmic reticulum]. MAR07944, no gene assigned.
- ATP [cytosol] + estrone 3-sulfate [cytosol] + H2O [cytosol] → ADP [cytosol] + estrone 3-sulfate [extracellular] + H+ [cytosol] + Pi [cytosol]. Estrone-Sulphate Transport by ABCa11, encoded by ABCC11. Rhea 61349, 61348. Closed in the default model.
- estrone 3-sulfate [extracellular] + HCO3- [cytosol] → estrone 3-sulfate [cytosol] + HCO3- [extracellular]. MAR06129, encoded by SLCO1A2 or SLCO4A1 or SLCO1B3 or SLCO1B1 or SLCO2B1 or SLCO1C1 or SLCO3A1. MetaNetX MNXR97961. Closed in the default model.
- HCO3- [cytosol] + lithocholate [extracellular] + S-glutathionyl-ethacrynic acid [cytosol] ⇌ HCO3- [extracellular] + lithocholate [cytosol] + S-glutathionyl-ethacrynic acid [extracellular]. MAR06070, encoded by SLCO1A2 and SLCO1B3. PMID 11076394, 11076396, 14579113. MetaNetX MNXR106065.
- bilirubin [extracellular] + HCO3- [cytosol] + S-glutathionyl-2-4-dinitrobenzene [cytosol] ⇌ bilirubin [cytosol] + HCO3- [extracellular] + S-glutathionyl-2-4-dinitrobenzene [extracellular]. MAR06109, encoded by SLCO1A2 and SLCO1B3. PMID 14579113, 11076396. MetaNetX MNXR106101.
- bilirubin [cytosol] ⇌ bilirubin [endoplasmic reticulum]. MAR04765, no gene assigned. PMID 12883891, 12856180, 11023036, 1554704, 18021224, 4553030, 793184, 8725559, 8781017, 12739169. MetaNetX MNXR96262.
- bilirubin [cytosol] + Na+ [cytosol] → bilirubin [endoplasmic reticulum] + Na+ [endoplasmic reticulum]. MAR05004, encoded by CP. PMID 11023036, 1554704, 18021224, 4553030, 8725559. MetaNetX MNXR105407. Closed in the default model.
- dehydroepiandrosterone sulfate [extracellular] + HCO3- [cytosol] + S-glutathionyl-ethacrynic acid [cytosol] ⇌ dehydroepiandrosterone sulfate [cytosol] + HCO3- [extracellular] + S-glutathionyl-ethacrynic acid [extracellular]. MAR06135, encoded by SLCO1B1. PMID 14579113, 11076396. MetaNetX MNXR106126.
- dehydroepiandrosterone sulfate [cytosol] ⇌ dehydroepiandrosterone sulfate [endoplasmic reticulum]. MAR07951, no gene assigned. MetaNetX MNXR97401.
- ATP [cytosol] + dehydroepiandrosterone sulfate [cytosol] + H2O [cytosol] → ADP [cytosol] + dehydroepiandrosterone sulfate [extracellular] + H+ [cytosol] + Pi [cytosol]. Dhea Transport by ABCa11, encoded by ABCC11. Closed in the default model.
- dehydroepiandrosterone sulfate [extracellular] + glutathionyl-leukotriene C4 [cytosol] + HCO3- [cytosol] → dehydroepiandrosterone sulfate [cytosol] + glutathionyl-leukotriene C4 [extracellular] + HCO3- [extracellular]. MAR06133, encoded by SLCO1B1. PMID 14579113, 11076396. MetaNetX MNXR106124. Closed in the default model.
- 20-hydroxy-arachidonate [cytosol] + glutathionyl-leukotriene C4 [extracellular] + HCO3- [extracellular] → 20-hydroxy-arachidonate [extracellular] + glutathionyl-leukotriene C4 [cytosol] + HCO3- [cytosol]. MAR06142, encoded by SLCO1B1. PMID 14579113, 11076396. MetaNetX MNXR106133. Closed in the default model.
- glutathionyl-leukotriene C4 [cytosol] + HCO3- [cytosol] + noradrenaline [extracellular] → glutathionyl-leukotriene C4 [extracellular] + HCO3- [extracellular] + noradrenaline [cytosol]. MAR01898, encoded by SLC7A9 or SLCO1A2 or SLCO1B3. PMID 14579113. MetaNetX MNXR106300. Closed in the default model.
- bilirubin-monoglucuronoside [extracellular] + glutathionyl-leukotriene C4 [cytosol] + HCO3- [cytosol] ⇌ bilirubin-monoglucuronoside [cytosol] + glutathionyl-leukotriene C4 [extracellular] + HCO3- [extracellular]. MAR06160, encoded by SLCO1B1. PMID 14579113, 11076396. MetaNetX MNXR106151.
- bilirubin-monoglucuronoside [cytosol] → bilirubin-monoglucuronoside [extracellular]. MAR06258, encoded by SLC22A10. PMID 12883891, 12856180, 11023036, 1554704, 18021224, 4553030, 793184, 8725559, 8781017, 12739169. MetaNetX MNXR96257. Closed in the default model.
- bilirubin-monoglucuronoside [extracellular] + GSH [cytosol] + HCO3- [cytosol] → bilirubin-monoglucuronoside [cytosol] + GSH [extracellular] + HCO3- [extracellular]. MAR06107, encoded by SLCO1B1. PMID 11076394, 11076396, 14579113. MetaNetX MNXR106099. Closed in the default model.
- ATP [cytosol] + bilirubin-monoglucuronoside [cytosol] + H2O [cytosol] → ADP [cytosol] + bilirubin-monoglucuronoside [extracellular] + H+ [cytosol] + Pi [cytosol]. MAR08633, encoded by ABCC1. MetaNetX MNXR96256.
- bilirubin-monoglucuronoside [extracellular] + HCO3- [cytosol] + S-glutathionyl-2-4-dinitrobenzene [cytosol] → bilirubin-monoglucuronoside [cytosol] + HCO3- [extracellular] + S-glutathionyl-2-4-dinitrobenzene [extracellular]. MAR06161, encoded by SLCO1B1. PMID 14579113, 11076396. MetaNetX MNXR106152. Closed in the default model.
- bilirubin-monoglucuronoside [cytosol] → bilirubin-monoglucuronoside [endoplasmic reticulum]. Glucuronidated Compound Transport, no gene assigned. MetaNetX MNXR96257. Closed in the default model.
- ATP [endoplasmic reticulum] + bilirubin-monoglucuronoside [endoplasmic reticulum] + H2O [endoplasmic reticulum] → ADP [endoplasmic reticulum] + bilirubin-monoglucuronoside [extracellular] + H+ [endoplasmic reticulum] + Pi [endoplasmic reticulum]. MAR01897, encoded by ABCC2 or ABCC1. PMID 16983557, 16847695. Closed in the default model.
- bilirubin-monoglucuronoside [extracellular] + HCO3- [cytosol] + S-glutathionyl-ethacrynic acid [cytosol] → bilirubin-monoglucuronoside [cytosol] + HCO3- [extracellular] + S-glutathionyl-ethacrynic acid [extracellular]. MAR06162, encoded by SLCO1B1. PMID 14579113, 11076396. MetaNetX MNXR106153. Closed in the default model.
- 20-hydroxy-arachidonate [cytosol] + HCO3- [extracellular] + S-glutathionyl-2-4-dinitrobenzene [extracellular] → 20-hydroxy-arachidonate [extracellular] + HCO3- [cytosol] + S-glutathionyl-2-4-dinitrobenzene [cytosol]. MAR06143, encoded by SLCO1B1. PMID 14579113, 11076396. MetaNetX MNXR106134. Closed in the default model.
- HCO3- [cytosol] + taurocholate [extracellular] → HCO3- [extracellular] + taurocholate [cytosol]. MAR01878, encoded by SLCO1A2 or SLCO4A1 or SLCO1B3 or SLCO1B1. MetaNetX MNXR104742. Closed in the default model.
- 20-hydroxy-arachidonate [cytosol] + HCO3- [extracellular] + S-glutathionyl-ethacrynic acid [extracellular] → 20-hydroxy-arachidonate [extracellular] + HCO3- [cytosol] + S-glutathionyl-ethacrynic acid [cytosol]. MAR06144, encoded by SLCO1B1. PMID 14579113, 11076396. MetaNetX MNXR106135. Closed in the default model.
- HCO3- [cytosol] + noradrenaline [extracellular] + S-glutathionyl-2-4-dinitrobenzene [cytosol] → HCO3- [extracellular] + noradrenaline [cytosol] + S-glutathionyl-2-4-dinitrobenzene [extracellular]. MAR01899, encoded by SLC7A9 or SLCO1A2 or SLCO1B3. PMID 14579113. MetaNetX MNXR106301. Closed in the default model.
- HCO3- [cytosol] + prostaglandin E1 [extracellular] + S-glutathionyl-2-4-dinitrobenzene [cytosol] ⇌ HCO3- [extracellular] + prostaglandin E1 [cytosol] + S-glutathionyl-2-4-dinitrobenzene [extracellular]. MAR06191, encoded by SLCO1B1. PMID 14579113, 11076396. MetaNetX MNXR106182.
- GSH [cytosol] + HCO3- [cytosol] + leukotriene F4 [extracellular] ⇌ GSH [extracellular] + HCO3- [extracellular] + leukotriene F4 [cytosol]. MAR06223, encoded by SLCO2A1. PMID 11076394, 11076396, 14579113. MetaNetX MNXR106215.
- GSH [cytosol] + HCO3- [cytosol] + prostaglandin A1 [extracellular] ⇌ GSH [extracellular] + HCO3- [extracellular] + prostaglandin A1 [cytosol]. MAR06224, encoded by SLCO2A1. PMID 11076394, 11076396, 14579113. MetaNetX MNXR106216.
- GSH [cytosol] + HCO3- [cytosol] + prostaglandin B2 [extracellular] ⇌ GSH [extracellular] + HCO3- [extracellular] + prostaglandin B2 [cytosol]. MAR06227, encoded by SLCO2A1. PMID 11076394, 11076396, 14579113. MetaNetX MNXR106219.
- GSH [cytosol] + HCO3- [cytosol] + prostaglandin D2 [extracellular] ⇌ GSH [extracellular] + HCO3- [extracellular] + prostaglandin D2 [cytosol]. MAR06231, encoded by SLCO2A1. PMID 11076394, 11076396, 14579113. MetaNetX MNXR106223.
- GSH [cytosol] + HCO3- [cytosol] + prostaglandin F1alpha [extracellular] ⇌ GSH [extracellular] + HCO3- [extracellular] + prostaglandin F1alpha [cytosol]. MAR06235, encoded by SLCO2A1. PMID 11076394, 11076396, 14579113. MetaNetX MNXR106227.
- GSH [cytosol] + HCO3- [cytosol] + prostaglandin F2alpha [extracellular] ⇌ GSH [extracellular] + HCO3- [extracellular] + prostaglandin F2alpha [cytosol]. MAR06236, encoded by SLCO2A1. PMID 11076394, 11076396, 14579113. MetaNetX MNXR106228.
- HCO3- [extracellular] + PEP [cytosol] ⇌ HCO3- [cytosol] + PEP [extracellular]. Transport of Phosphoenolpyruvate (EC 1.5.1.2), no gene assigned.
- HCO3- [cytosol] + noradrenaline [extracellular] + S-glutathionyl-ethacrynic acid [cytosol] → HCO3- [extracellular] + noradrenaline [cytosol] + S-glutathionyl-ethacrynic acid [extracellular]. MAR01900, encoded by SLC7A9 or SLCO1A2 or SLCO1B3. PMID 14579113. MetaNetX MNXR106302. Closed in the default model.
- 3alpha,12alpha-dihydroxy-5beta-cholanate [cytosol] + HCO3- [extracellular] ⇌ HCO3- [cytosol] + 3alpha,12alpha-dihydroxy-5beta-cholanate [extracellular]. Transport of Deoxycholate, Antiport with Bicarbonate, no gene assigned. PMID 9334206.
- glutathionyl-leukotriene C4 [cytosol] + HCO3- [cytosol] + serotonin [extracellular] → glutathionyl-leukotriene C4 [extracellular] + HCO3- [extracellular] + serotonin [cytosol]. MAR01901, encoded by SLC7A9 or SLCO1A2 or SLCO1B3. PMID 14579113. MetaNetX MNXR106303. Closed in the default model.
- HCO3- [extracellular] + taurodeoxycholate [cytosol] ⇌ HCO3- [cytosol] + taurodeoxycholate [extracellular]. Transport of Taurodeoxycholate, Antiport with Bicarbonate, no gene assigned. PMID 9334206.
- HCO3- [cytosol] + serotonin [extracellular] + S-glutathionyl-2-4-dinitrobenzene [cytosol] → HCO3- [extracellular] + serotonin [cytosol] + S-glutathionyl-2-4-dinitrobenzene [extracellular]. MAR01902, encoded by SLC7A9 or SLCO1A2 or SLCO1B3. PMID 14579113. MetaNetX MNXR106304. Closed in the default model.
- HCO3- [extracellular] + 5beta-cholestane-3alpha,7alpha,12alpha,24s,25-pentol [cytosol] → HCO3- [cytosol] + 5beta-cholestane-3alpha,7alpha,12alpha,24s,25-pentol [extracellular]. Transport of 5Beta-Cholestane-3Alpha, 7Alpha, 12Alpha, 24S, 25-Pentol, Atiport with Bicarbonate, no gene assigned. PMID 9334206. Closed in the default model.
- HCO3- [cytosol] + serotonin [extracellular] + S-glutathionyl-ethacrynic acid [cytosol] → HCO3- [extracellular] + serotonin [cytosol] + S-glutathionyl-ethacrynic acid [extracellular]. MAR01903, encoded by SLC7A9 or SLCO1A2 or SLCO1B3. PMID 14579113. MetaNetX MNXR106305. Closed in the default model.
- HCO3- [extracellular] + malonate [cytosol] → HCO3- [cytosol] + malonate [extracellular]. Malonate Transport, Antiport with Bicarbonate, no gene assigned. PMID 3627105. Closed in the default model.
- acetylcholine [extracellular] + glutathionyl-leukotriene C4 [cytosol] + HCO3- [cytosol] → acetylcholine [cytosol] + glutathionyl-leukotriene C4 [extracellular] + HCO3- [extracellular]. MAR01904, encoded by SLC7A9 or SLCO1A2 or SLCO1B3. PMID 14579113. MetaNetX MNXR106306. Closed in the default model.
- acetylcholine [cytosol] → acetylcholine [extracellular]. MAR06245, encoded by SLC22A2 or SLC22A3 or SLC22A1. PMID 12883891. MetaNetX MNXR95267. Closed in the default model.
- acetylcholine [extracellular] + HCO3- [cytosol] + S-glutathionyl-2-4-dinitrobenzene [cytosol] → acetylcholine [cytosol] + HCO3- [extracellular] + S-glutathionyl-2-4-dinitrobenzene [extracellular]. MAR01905, encoded by SLC7A9 or SLCO1A2 or SLCO1B3. PMID 14579113. MetaNetX MNXR106307. Closed in the default model.
- 3 acetylcholine [cytosol] + 2 ATP [cytosol] + 2 H2O [cytosol] → 3 acetylcholine [extracellular] + 2 ADP [cytosol] + 2 H+ [cytosol] + 2 Pi [cytosol]. MAR07681, encoded by SLC18A3. MetaNetX MNXR95266. Closed in the default model.
- acetylcholine [extracellular] + HCO3- [cytosol] + S-glutathionyl-ethacrynic acid [cytosol] → acetylcholine [cytosol] + HCO3- [extracellular] + S-glutathionyl-ethacrynic acid [extracellular]. MAR01906, encoded by SLC7A9 or SLCO1A2 or SLCO1B3. PMID 14579113. MetaNetX MNXR106308. Closed in the default model.
- acetylcholine [cytosol] → acetylcholine [nucleus]. MAR08363, no gene assigned. MetaNetX MNXR95267. Closed in the default model.
- acetylcholine [cytosol] + ATP [cytosol] + H2O [cytosol] → acetylcholine [extracellular] + ADP [cytosol] + H+ [cytosol] + Pi [cytosol]. Acetylcholine Secretion via Secretory Vesicle (ATP Driven), encoded by SLC18A3. PMID 12827358, 15383652. MetaNetX MNXR95266. Closed in the default model.
- acetylcholine [extracellular] + GSH [cytosol] + HCO3- [cytosol] → acetylcholine [cytosol] + GSH [extracellular] + HCO3- [extracellular]. MAR06216, encoded by SLCO1A2 and SLCO1B3. PMID 14579113. MetaNetX MNXR106208. Closed in the default model.
- HCO3- [cytosol] + sulfochenodeoxycholate [extracellular] ⇌ HCO3- [extracellular] + sulfochenodeoxycholate [cytosol]. Chenodeoxycholic acid 3-sulfate transport via bicarbonate countertransport, encoded by SLCO1B3 or SLCO1B1. PMID 19131563.
- HCO3- [cytosol] + Ursodeoxycholic acid 3-sulfate [extracellular] ⇌ HCO3- [extracellular] + Ursodeoxycholic acid 3-sulfate [cytosol]. Ursodeoxycholic acid 3-sulfate transport via bicarbonate countertransport, encoded by SLCO1B3 or SLCO1B1. PMID 19131563.
- HCO3- [cytosol] + ursodeoxycholate [extracellular] ⇌ HCO3- [extracellular] + ursodeoxycholate [cytosol]. Ursodeoxycholic acid transport via bicarbonate countertransport, encoded by SLCO1B3 or SLCO1B1 or SLC51A or SLC51B. PMID 25210150, 26579438.
- ATP [cytosol] + H2O [cytosol] + ursodeoxycholate [cytosol] → ADP [cytosol] + H+ [cytosol] + Pi [cytosol] + ursodeoxycholate [extracellular]. Transport of Bile Acid, Ursodeoxycholate, Active Transport, encoded by ABCC2 or ABCB11 or ABCC3 or ABCC4. PMID 19498215. Closed in the default model.
- GSH [cytosol] + HCO3- [cytosol] + ursodeoxycholate [extracellular] → GSH [extracellular] + HCO3- [extracellular] + ursodeoxycholate [cytosol]. MAR06063, encoded by SLCO1A2 and SLCO1B3. PMID 11076394, 11076396, 14579113. MetaNetX MNXR106043. Closed in the default model.
- glutathionyl-leukotriene C4 [cytosol] + HCO3- [cytosol] + ursodeoxycholate [extracellular] → glutathionyl-leukotriene C4 [extracellular] + HCO3- [extracellular] + ursodeoxycholate [cytosol]. MAR06077, encoded by SLCO1A2 and SLCO1B3. PMID 11076394, 11076396, 14579113. MetaNetX MNXR106072. Closed in the default model.
- HCO3- [cytosol] + S-glutathionyl-2-4-dinitrobenzene [cytosol] + ursodeoxycholate [extracellular] → HCO3- [extracellular] + S-glutathionyl-2-4-dinitrobenzene [extracellular] + ursodeoxycholate [cytosol]. MAR06078, encoded by SLCO1A2 and SLCO1B3. PMID 11076394, 11076396, 14579113. MetaNetX MNXR106073. Closed in the default model.
- HCO3- [cytosol] + S-glutathionyl-ethacrynic acid [cytosol] + ursodeoxycholate [extracellular] → HCO3- [extracellular] + S-glutathionyl-ethacrynic acid [extracellular] + ursodeoxycholate [cytosol]. MAR06079, encoded by SLCO1A2 and SLCO1B3. PMID 11076394, 11076396, 14579113. MetaNetX MNXR106074. Closed in the default model.
- 2 Na+ [extracellular] + ursodeoxycholate [extracellular] → 2 Na+ [cytosol] + ursodeoxycholate [cytosol]. Ursodeoxycholic acid transport via sodium cotransport, encoded by SLC10A1 or SLC10A2. PMID 25210150, 26579438. Closed in the default model.
- ATP [cytosol] + H2O [cytosol] + Ursodeoxycholic acid 3-sulfate [cytosol] → ADP [cytosol] + H+ [cytosol] + Pi [cytosol] + Ursodeoxycholic acid 3-sulfate [extracellular]. Ursodeoxycholic acid 3-sulfate ABC bile acid transporter, encoded by ABCC2 or ABCC3 or ABCG2 or ABCC4. PMID 19131563, 25210150. Closed in the default model.
- ATP [cytosol] + H2O [cytosol] + sulfochenodeoxycholate [cytosol] → ADP [cytosol] + H+ [cytosol] + Pi [cytosol] + sulfochenodeoxycholate [extracellular]. Transport of Bile Acid, Sulfochenodeoxycholate, Active Transport, encoded by ABCC2 or ABCC3 or ABCG2 or ABCC4. PMID 19498215. Closed in the default model.
- 2 Na+ [extracellular] + sulfochenodeoxycholate [extracellular] → 2 Na+ [cytosol] + sulfochenodeoxycholate [cytosol]. MAR05439, encoded by SLC10A1 or SLC10A2. PMID 11076396, 11819755, 17404808, 6384004. MetaNetX MNXR105485. Closed in the default model.
- glutathionyl-leukotriene C4 [cytosol] + HCO3- [cytosol] + sulfochenodeoxycholate [extracellular] → glutathionyl-leukotriene C4 [extracellular] + HCO3- [extracellular] + sulfochenodeoxycholate [cytosol]. MAR06092, encoded by SLCO1A2 and SLCO1B3. PMID 11076394, 11076396, 14579113. MetaNetX MNXR106087. Closed in the default model.
- HCO3- [cytosol] + S-glutathionyl-2-4-dinitrobenzene [cytosol] + sulfochenodeoxycholate [extracellular] → HCO3- [extracellular] + S-glutathionyl-2-4-dinitrobenzene [extracellular] + sulfochenodeoxycholate [cytosol]. MAR06093, encoded by SLCO1A2 and SLCO1B3. PMID 11076394, 11076396, 14579113. MetaNetX MNXR106088. Closed in the default model.
- HCO3- [cytosol] + S-glutathionyl-ethacrynic acid [cytosol] + sulfochenodeoxycholate [extracellular] → HCO3- [extracellular] + S-glutathionyl-ethacrynic acid [extracellular] + sulfochenodeoxycholate [cytosol]. MAR06094, encoded by SLCO1A2 and SLCO1B3. PMID 11076394, 11076396, 14579113. MetaNetX MNXR106089. Closed in the default model.
- dopamine [extracellular] + glutathionyl-leukotriene C4 [cytosol] + HCO3- [cytosol] → dopamine [cytosol] + glutathionyl-leukotriene C4 [extracellular] + HCO3- [extracellular]. MAR01907, encoded by SLC7A9 or SLCO1A2 or SLCO1B3. PMID 14579113. MetaNetX MNXR106309. Closed in the default model.
- dopamine [cytosol] → dopamine [extracellular]. MAR06732, encoded by SLC22A2 or SLC22A3 or SLC29A4 or SLC22A1. PMID 12883891. MetaNetX MNXR97758. Closed in the default model.
- dopamine [extracellular] + HCO3- [cytosol] + S-glutathionyl-2-4-dinitrobenzene [cytosol] → dopamine [cytosol] + HCO3- [extracellular] + S-glutathionyl-2-4-dinitrobenzene [extracellular]. MAR01908, encoded by SLC7A9 or SLCO1A2 or SLCO1B3. PMID 14579113. MetaNetX MNXR106310. Closed in the default model.
- 2 ATP [cytosol] + 3 dopamine [cytosol] + 2 H2O [cytosol] → 2 ADP [cytosol] + 3 dopamine [extracellular] + 2 H+ [cytosol] + 2 Pi [cytosol]. MAR07636, encoded by SLC18A1 or SLC18A2. MetaNetX MNXR97756. Closed in the default model.
- dopamine [extracellular] + HCO3- [cytosol] + S-glutathionyl-ethacrynic acid [cytosol] → dopamine [cytosol] + HCO3- [extracellular] + S-glutathionyl-ethacrynic acid [extracellular]. MAR01909, encoded by SLC7A9 or SLCO1A2 or SLCO1B3. PMID 14579113. MetaNetX MNXR106311. Closed in the default model.
- ATP [cytosol] + dopamine [cytosol] + H2O [cytosol] → ADP [cytosol] + dopamine [extracellular] + H+ [cytosol] + Pi [cytosol]. Secretion of Dopamine via Secretory Vesicle (ATP Driven) (EC 2.1.1.6), encoded by SLC18A1 or SLC18A2. PMID 12827358, 15383652. MetaNetX MNXR97756. Closed in the default model.
- dopamine [extracellular] + GSH [cytosol] + HCO3- [cytosol] → dopamine [cytosol] + GSH [extracellular] + HCO3- [extracellular]. MAR06217, encoded by SLCO1A2 and SLCO1B3. PMID 14579113. MetaNetX MNXR106209. Closed in the default model.
- dopamine [extracellular] + 2 Na+ [extracellular] → dopamine [cytosol] + 2 Na+ [cytosol]. MAR06733, encoded by SLC6A2 or SLC6A3.
- dopamine [extracellular] + Na+ [extracellular] → dopamine [cytosol] + Na+ [cytosol]. MAR09614, encoded by SLC6A3. Closed in the default model.
- dopamine [extracellular] + H+ [extracellular] → dopamine [cytosol] + H+ [cytosol]. Dopa Transport by Ent4, encoded by SLC29A4. Closed in the default model.
- glutathionyl-leukotriene C4 [cytosol] + HCO3- [cytosol] + histamine [extracellular] → glutathionyl-leukotriene C4 [extracellular] + HCO3- [extracellular] + histamine [cytosol]. MAR04433, encoded by SLCO1A2 and SLCO1B3. PMID 14579113. MetaNetX MNXR106297. Closed in the default model.
- histamine [cytosol] ⇌ histamine [extracellular]. MAR04999, encoded by SLC22A2 or SLC22A3 or SLC22A1. PMID 12883891. MetaNetX MNXR100641.
- HCO3- [cytosol] + histamine [extracellular] + S-glutathionyl-2-4-dinitrobenzene [cytosol] → HCO3- [extracellular] + histamine [cytosol] + S-glutathionyl-2-4-dinitrobenzene [extracellular]. MAR04434, encoded by SLCO1A2 and SLCO1B3. PMID 14579113. MetaNetX MNXR106298. Closed in the default model.
- 2 ATP [cytosol] + 2 H2O [cytosol] + 3 histamine [cytosol] → 2 ADP [cytosol] + 2 H+ [cytosol] + 3 histamine [extracellular] + 2 Pi [cytosol]. MAR07633, encoded by SLC18A1 or SLC18A2. MetaNetX MNXR100640. Closed in the default model.
- HCO3- [cytosol] + histamine [extracellular] + S-glutathionyl-ethacrynic acid [cytosol] → HCO3- [extracellular] + histamine [cytosol] + S-glutathionyl-ethacrynic acid [extracellular]. MAR04435, encoded by SLCO1A2 and SLCO1B3. PMID 14579113. MetaNetX MNXR106299. Closed in the default model.
- ATP [cytosol] + H2O [cytosol] + histamine [cytosol] → ADP [cytosol] + H+ [cytosol] + histamine [extracellular] + Pi [cytosol]. Histamine Secretion via Secretory Vesicle (ATP Driven) (EC 2.7.1.1), encoded by SLC18A1 or SLC18A2. PMID 12827358, 15383652. MetaNetX MNXR100640. Closed in the default model.
- GSH [cytosol] + HCO3- [cytosol] + histamine [extracellular] → GSH [extracellular] + HCO3- [extracellular] + histamine [cytosol]. MAR04436, encoded by SLCO1A2 and SLCO1B3. PMID 14579113. MetaNetX MNXR106205. Closed in the default model.
- histamine + SAM → H+ + SAH + N-methylhistamine in the extracellular. S-Adenosyl-L-Methionine:Histamine N-Tele-Methyltransferase, Extracellular, encoded by HNMT. PMID 12358773.
- N-methylhistamine [cytosol] ⇌ N-methylhistamine [extracellular]. Facilitated Diffusion Through Uniport Oct1 into Extracellular Space (EC 3.6.3.44), encoded by SLC22A3. PMID 12883891, 16648665.
- 2 HCO3- [cytosol] + sulfate [extracellular] → 2 HCO3- [extracellular] + sulfate [cytosol]. MAR04946, encoded by SLC26A3 or SLC26A8 or SLC26A1 or SLC26A7 or SLC26A2 or SLC26A9 or SLC26A11. PMID 12759755. MetaNetX MNXR104463. Closed in the default model.
- chloride [extracellular] + 2 sulfate [cytosol] → chloride [cytosol] + 2 sulfate [extracellular]. MAR06530, encoded by SLC26A6.
- 2 Na+ [extracellular] + sulfate [extracellular] → 2 Na+ [cytosol] + sulfate [cytosol]. MAR07699, encoded by SLC13A1 or SLC13A4. MetaNetX MNXR104467. Closed in the default model.
- sulfate [cytosol] ⇌ sulfate [lysosome]. MAR07770, no gene assigned. Rhea 34986, 34983; MetaNetX MNXR104469.
- sulfate [endoplasmic reticulum] ⇌ sulfate [cytosol]. MAR09626, no gene assigned. Rhea 34986, 34983.
- ATP [cytosol] + H2O [cytosol] + sulfate [cytosol] → ADP [cytosol] + H+ [cytosol] + Pi [cytosol] + sulfate [extracellular]. Active Transport (EC 4.1.3.6), no gene assigned. PMID 15297262. Rhea 10193, 10192; MetaNetX MNXR105437. Closed in the default model.
- 3 Na+ [extracellular] + sulfate [extracellular] → 3 Na+ [cytosol] + sulfate [cytosol]. MAR07700, encoded by SLC13A1. MetaNetX MNXR104468. Closed in the default model.
- sulfate [cytosol] + 5-hydroxyindoleacetate [extracellular] ⇌ 5-hydroxyindoleacetate [cytosol] + sulfate [extracellular]. Transport of 5-Hydroxyindoleacetate, encoded by SLC4A1.
- oxalate [cytosol] + 2 sulfate [extracellular] → oxalate [extracellular] + 2 sulfate [cytosol]. MAR08736, encoded by SLC26A6. MetaNetX MNXR104465.
- 2 HCO3- [cytosol] + oxalate [extracellular] → 2 HCO3- [extracellular] + oxalate [cytosol]. MAR07902, encoded by SLC26A3 or SLC26A1 or SLC26A2. MetaNetX MNXR102235. Closed in the default model.
- 2 chloride [extracellular] + oxalate [cytosol] → 2 chloride [cytosol] + oxalate [extracellular]. MAR06531, encoded by SLC26A6.
- oxalate [cytosol] + Pi [mitochondria] → oxalate [mitochondria] + Pi [cytosol]. MAR06331, encoded by SLC25A10. PMID 14598172, 10585886, 4424886, 4441366, 5099217, 8329439. MetaNetX MNXR106293. Closed in the default model.
- sulfate [cytosol] + quinolinate [extracellular] ⇌ quinolinate [cytosol] + sulfate [extracellular]. Transport of Quinolinic Acid, encoded by SLC22A6.
- 2 H+ [extracellular] + sulfate [extracellular] → 2 H+ [cytosol] + sulfate [cytosol]. MAR09590, encoded by SLC26A1 or SLC26A2. Closed in the default model.
- folate [extracellular] + sulfate [cytosol] → folate [cytosol] + sulfate [extracellular]. Folate Transport by Oats, encoded by SLC22A7 or SLC22A8 or SLC22A11. Closed in the default model.
- methylmalonate [cytosol] + sulfate [extracellular] ⇌ sulfate [cytosol] + methylmalonate [extracellular]. Transport of Methylmalonate, Antiport with Sulphate, no gene assigned. PMID 18213522.
- methylmalonate [cytosol] + thiosulfate [extracellular] ⇌ thiosulfate [cytosol] + methylmalonate [extracellular]. Transport of Methylmalonate, Antiport with Thio-Sulphate, no gene assigned. PMID 18213522.
- HCO3- [cytosol] + Na+ [cytosol] → HCO3- [extracellular] + Na+ [extracellular]. MAR05432, encoded by SLC4A7. MetaNetX MNXR100485.
- HCO3- [cytosol] + 2 Na+ [cytosol] → HCO3- [extracellular] + 2 Na+ [extracellular]. MAR05448, encoded by SLC4A4 or SLC4A5. PMID 14722772. MetaNetX MNXR100573. Closed in the default model.
- glycoursodeoxycholate [extracellular] + GSH [cytosol] + HCO3- [cytosol] → glycoursodeoxycholate [cytosol] + GSH [extracellular] + HCO3- [extracellular]. MAR06065, encoded by SLCO1A2 and SLCO1B3. PMID 11076394, 11076396, 14579113. MetaNetX MNXR106045. Closed in the default model.
- GSH [cytosol] + HCO3- [cytosol] + sulfotaurolithocholate [extracellular] → GSH [extracellular] + HCO3- [extracellular] + sulfotaurolithocholate [cytosol]. MAR06067, encoded by SLCO1A2 and SLCO1B3. PMID 11076394, 11076396, 14579113. MetaNetX MNXR106047. Closed in the default model.
- ATP [cytosol] + H2O [cytosol] + sulfotaurolithocholate [cytosol] → ADP [cytosol] + H+ [cytosol] + Pi [cytosol] + sulfotaurolithocholate [extracellular]. MAR06392, encoded by ABCC1. PMID 17404808. MetaNetX MNXR106316.
- glutathionyl-leukotriene C4 [cytosol] + HCO3- [cytosol] + sulfotaurolithocholate [extracellular] → glutathionyl-leukotriene C4 [extracellular] + HCO3- [extracellular] + sulfotaurolithocholate [cytosol]. MAR06089, encoded by SLCO1A2 and SLCO1B3. PMID 11076394, 11076396, 14579113. MetaNetX MNXR106084. Closed in the default model.
- HCO3- [cytosol] + S-glutathionyl-2-4-dinitrobenzene [cytosol] + sulfotaurolithocholate [extracellular] → HCO3- [extracellular] + S-glutathionyl-2-4-dinitrobenzene [extracellular] + sulfotaurolithocholate [cytosol]. MAR06090, encoded by SLCO1A2 and SLCO1B3. PMID 11076394, 11076396, 14579113. MetaNetX MNXR106085. Closed in the default model.
- HCO3- [cytosol] + S-glutathionyl-ethacrynic acid [cytosol] + sulfotaurolithocholate [extracellular] → HCO3- [extracellular] + S-glutathionyl-ethacrynic acid [extracellular] + sulfotaurolithocholate [cytosol]. MAR06091, encoded by SLCO1A2 and SLCO1B3. PMID 11076394, 11076396, 14579113. MetaNetX MNXR106086. Closed in the default model.
- Na+ [extracellular] + sulfotaurolithocholate [extracellular] → Na+ [cytosol] + sulfotaurolithocholate [cytosol]. MAR09621, encoded by SLC10A6.
- HCO3- [cytosol] + lithocholate [extracellular] + S-glutathionyl-2-4-dinitrobenzene [cytosol] → HCO3- [extracellular] + lithocholate [cytosol] + S-glutathionyl-2-4-dinitrobenzene [extracellular]. MAR06069, encoded by SLCO1A2 and SLCO1B3. PMID 11076394, 11076396, 14579113. MetaNetX MNXR106064. Closed in the default model.
- ATP [cytosol] + H2O [cytosol] + lithocholate [cytosol] → ADP [cytosol] + H+ [cytosol] + lithocholate [extracellular] + Pi [cytosol]. Transport of Lithocholate, Active Transport (EC 6.3.2.11), encoded by ABCB11 or ABCC3 or ABCC11. PMID 19498215. Closed in the default model.
- lithocholate [cytosol] + Na+ [cytosol] → lithocholate [extracellular] + Na+ [extracellular]. Transport of Lithocholate, Sodium Symport, encoded by SLC10A1. PMID 19498215. Closed in the default model.
- lithocholate [peroxisome] ⇌ lithocholate [cytosol]. Transport of Lithocholate, Intracellular, no gene assigned.
- glutathionyl-leukotriene C4 [cytosol] + HCO3- [cytosol] + taurolithocholate [extracellular] → glutathionyl-leukotriene C4 [extracellular] + HCO3- [extracellular] + taurolithocholate [cytosol]. MAR06071, encoded by SLCO1A2 and SLCO1B3. PMID 11076394, 11076396, 14579113. MetaNetX MNXR106066. Closed in the default model.
- taurolithocholate [cytosol] ⇌ taurolithocholate [peroxisome]. Transprot of Taurolithocholate, Peroxisomal, no gene assigned.
- HCO3- [cytosol] + S-glutathionyl-2-4-dinitrobenzene [cytosol] + taurolithocholate [extracellular] → HCO3- [extracellular] + S-glutathionyl-2-4-dinitrobenzene [extracellular] + taurolithocholate [cytosol]. MAR06072, encoded by SLCO1A2 and SLCO1B3. PMID 11076394, 11076396, 14579113. MetaNetX MNXR106067. Closed in the default model.
- HCO3- [cytosol] + S-glutathionyl-ethacrynic acid [cytosol] + taurolithocholate [extracellular] → HCO3- [extracellular] + S-glutathionyl-ethacrynic acid [extracellular] + taurolithocholate [cytosol]. MAR06073, encoded by SLCO1A2 and SLCO1B3. PMID 11076394, 11076396, 14579113. MetaNetX MNXR106068. Closed in the default model.
- glutathionyl-leukotriene C4 [cytosol] + glycolithocholate [extracellular] + HCO3- [cytosol] → glutathionyl-leukotriene C4 [extracellular] + glycolithocholate [cytosol] + HCO3- [extracellular]. MAR06074, encoded by SLCO1A2 and SLCO1B3. PMID 11076394, 11076396, 14579113. MetaNetX MNXR106069. Closed in the default model.
- glycolithocholate [extracellular] + HCO3- [cytosol] + S-glutathionyl-2-4-dinitrobenzene [cytosol] → glycolithocholate [cytosol] + HCO3- [extracellular] + S-glutathionyl-2-4-dinitrobenzene [extracellular]. MAR06075, encoded by SLCO1A2 and SLCO1B3. PMID 11076394, 11076396, 14579113. MetaNetX MNXR106070. Closed in the default model.
- glycolithocholate [extracellular] + HCO3- [cytosol] + S-glutathionyl-ethacrynic acid [cytosol] → glycolithocholate [cytosol] + HCO3- [extracellular] + S-glutathionyl-ethacrynic acid [extracellular]. MAR06076, encoded by SLCO1A2 and SLCO1B3. PMID 11076394, 11076396, 14579113. MetaNetX MNXR106071. Closed in the default model.
- glutathionyl-leukotriene C4 [cytosol] + HCO3- [cytosol] + tauroursodeoxycholate [extracellular] → glutathionyl-leukotriene C4 [extracellular] + HCO3- [extracellular] + tauroursodeoxycholate [cytosol]. MAR06080, encoded by SLCO1A2 and SLCO1B3. PMID 11076394, 11076396, 14579113. MetaNetX MNXR106075. Closed in the default model.
- HCO3- [cytosol] + S-glutathionyl-2-4-dinitrobenzene [cytosol] + tauroursodeoxycholate [extracellular] → HCO3- [extracellular] + S-glutathionyl-2-4-dinitrobenzene [extracellular] + tauroursodeoxycholate [cytosol]. MAR06081, encoded by SLCO1A2 and SLCO1B3. PMID 11076394, 11076396, 14579113. MetaNetX MNXR106076. Closed in the default model.
- HCO3- [cytosol] + S-glutathionyl-ethacrynic acid [cytosol] + tauroursodeoxycholate [extracellular] → HCO3- [extracellular] + S-glutathionyl-ethacrynic acid [extracellular] + tauroursodeoxycholate [cytosol]. MAR06082, encoded by SLCO1A2 and SLCO1B3. PMID 11076394, 11076396, 14579113. MetaNetX MNXR106077. Closed in the default model.
- glycoursodeoxycholate [extracellular] + HCO3- [cytosol] + S-glutathionyl-2-4-dinitrobenzene [cytosol] → glycoursodeoxycholate [cytosol] + HCO3- [extracellular] + S-glutathionyl-2-4-dinitrobenzene [extracellular]. MAR06084, encoded by SLCO1A2 and SLCO1B3. PMID 11076394, 11076396, 14579113. MetaNetX MNXR106079. Closed in the default model.
- glycoursodeoxycholate [extracellular] + HCO3- [cytosol] + S-glutathionyl-ethacrynic acid [cytosol] → glycoursodeoxycholate [cytosol] + HCO3- [extracellular] + S-glutathionyl-ethacrynic acid [extracellular]. MAR06085, encoded by SLCO1A2 and SLCO1B3. PMID 11076394, 11076396, 14579113. MetaNetX MNXR106080. Closed in the default model.
- glutathionyl-leukotriene C4 [cytosol] + HCO3- [cytosol] + sulfoglycolithocholate [extracellular] → glutathionyl-leukotriene C4 [extracellular] + HCO3- [extracellular] + sulfoglycolithocholate [cytosol]. MAR06086, encoded by SLCO1A2 and SLCO1B3. PMID 11076394, 11076396, 14579113. MetaNetX MNXR106081. Closed in the default model.
- HCO3- [cytosol] + S-glutathionyl-2-4-dinitrobenzene [cytosol] + sulfoglycolithocholate [extracellular] → HCO3- [extracellular] + S-glutathionyl-2-4-dinitrobenzene [extracellular] + sulfoglycolithocholate [cytosol]. MAR06087, encoded by SLCO1A2 and SLCO1B3. PMID 11076394, 11076396, 14579113. MetaNetX MNXR106082. Closed in the default model.
- HCO3- [cytosol] + S-glutathionyl-ethacrynic acid [cytosol] + sulfoglycolithocholate [extracellular] → HCO3- [extracellular] + S-glutathionyl-ethacrynic acid [extracellular] + sulfoglycolithocholate [cytosol]. MAR06088, encoded by SLCO1A2 and SLCO1B3. PMID 11076394, 11076396, 14579113. MetaNetX MNXR106083. Closed in the default model.
- bilirubin [extracellular] + GSH [cytosol] + HCO3- [cytosol] → bilirubin [cytosol] + GSH [extracellular] + HCO3- [extracellular]. MAR06095, encoded by SLCO1A2 and SLCO1B3. PMID 11076394, 11076396, 14579113. MetaNetX MNXR106090. Closed in the default model.
- HCO3- [cytosol] + thyroxine [extracellular] → HCO3- [extracellular] + thyroxine [cytosol]. MAR06096, encoded by SLCO1A2 or SLCO4A1 or SLCO1B1 or SLCO1C1. MetaNetX MNXR104855. Closed in the default model.
- thyroxine [cytosol] → thyroxine [extracellular]. MAR06055, encoded by SLCO4A1 or SLCO1B1 or SLCO1C1 or SLC16A2 or SLCO3A1. PMID 12883891, 12856180, 11023036, 1554704, 18021224, 4553030, 793184, 8725559, 8781017, 12739169. MetaNetX MNXR104856. Closed in the default model.
- glutathionyl-leukotriene C4 [cytosol] + HCO3- [cytosol] + thyroxine [extracellular] → glutathionyl-leukotriene C4 [extracellular] + HCO3- [extracellular] + thyroxine [cytosol]. MAR06111, encoded by SLCO1A2 and SLCO1B3. PMID 14579113, 11076396. MetaNetX MNXR106103. Closed in the default model.
- HCO3- [cytosol] + S-glutathionyl-2-4-dinitrobenzene [cytosol] + thyroxine [extracellular] → HCO3- [extracellular] + S-glutathionyl-2-4-dinitrobenzene [extracellular] + thyroxine [cytosol]. MAR06112, encoded by SLCO1A2 and SLCO1B3. PMID 14579113, 11076396. MetaNetX MNXR106104. Closed in the default model.
- HCO3- [cytosol] + S-glutathionyl-ethacrynic acid [cytosol] + thyroxine [extracellular] → HCO3- [extracellular] + S-glutathionyl-ethacrynic acid [extracellular] + thyroxine [cytosol]. MAR06113, encoded by SLCO1A2 and SLCO1B3. PMID 14579113, 11076396. MetaNetX MNXR106105. Closed in the default model.

Subsystem: Transport reactions